One subsystem of 125 (SBRG/bigg_models), a genome-scale metabolic model of an organism or community that the file does not name: 9 reactions and 8 genes.

- O2 + NADH + H+ + 4-Hydroxyphenylacetate => H2O + NAD+ + 3-4-Dihydroxyphenylacetate in the cytosol. 4 hydroxyphenylacetate 3 monooxygenase nadh (EC 1.14.14.9), encoded by ECB_04221 or ECB_04222.
- O2 + 3-4-Dihydroxyphenylacetate => 2-Hydroxy-5-carboxymethylmuconate-Semialdehyde + H+ in the cytosol. 3 4 dihydroxyphenylacetate 2 3 dioxygenase (EC 1.13.11.15), encoded by ECB_04228.
- H2O + NAD+ + 2-Hydroxy-5-carboxymethylmuconate-Semialdehyde => NADH + 2 H+ + 5-Carboxymethyl-2-hydroxymuconate in the cytosol. 4 carboxy 2 hydroxymuconate 6 semialdehyde dehydrogenase (EC 1.1.1.312, 1.2.1.60), encoded by ECB_04229.
- 5-Carboxymethyl-2-hydroxymuconate => 5-Carboxy-2-oxohept-3-enedioate in the cytosol. 5 carboxymethyl 2 hydroxymuconate delta isomerase (EC 5.3.3.10), encoded by ECB_04227.
- H+ + 5-Carboxy-2-oxohept-3-enedioate => 2-Hydroxyhepta-2-4-dienedioate + CO2 in the cytosol. 5 carboxy 2 oxohept 3 enedioate decarboxylation, encoded by ECB_04230.
- H2O + 2-Hydroxyhepta-2-4-dienedioate => 4-Hydroxy-2-ketopimelate in the cytosol. 2hh24dd hydratase, encoded by ECB_04226.
- 4-Hydroxy-2-ketopimelate => Succinic semialdehyde + Pyruvate in the cytosol. 4h2kpi Lyase (EC 4.1.2.52), encoded by ECB_04225.
- O2 + FADH2 + 4-Hydroxyphenylacetate => FAD + H2O + 3-4-Dihydroxyphenylacetate in the cytosol. 4 hydroxyphenylacetate 3 monooxygenase FADH2 (EC 1.14.14.9), encoded by ECB_04222.
- FAD + NADH + H+ => NAD+ + FADH2 in the cytosol. FLAVNADR, encoded by ECB_04221.

Genes: ECB_04229, ECB_04228, ECB_04230, ECB_04221, ECB_04222, ECB_04227, ECB_04225, ECB_04226

Subsystem: 4 hydroxyphenylacetate catabolism